AGORA2 Enterococcus faecalis B4638: Glycerophospholipid metabolism
Organism: Enterococcus faecalis B4638
155 reactions and 21 genes.

- 14-methyl-hexa-decanoyl-ACP + Coenzyme A <=> acyl carrier protein + fa12coa,Anteiso-C17:0 CoA Anteisoheptadecanoyl-CoA in the cytosol. 14-methyl-hexa-decanoyl-ACP[acyl-carrier-protein] transferase (EC 2.3.1.180), encoded by SQM_RS18295.
- 2-methylbutanoyl-CoA(4-) + acyl carrier protein <=> 2-methylbutanoyl-ACP,2-methylbutyryl-ACP + Coenzyme A in the cytosol. 2-methylbutanoyl-CoA[acyl-carrier-protein] transferase (EC 2.3.1.180), encoded by SQM_RS18295.
- 12-methyl-tetra-decanoyl-ACP + Coenzyme A <=> acyl carrier protein + fa4coa,Anteiso-C15:0 CoA Anteisopentadecanoyl-CoA in the cytosol. 12-methyl-tetra-decanoyl-ACP[acyl-carrier-protein] transferase (EC 2.3.1.180), encoded by SQM_RS18295.
- acyl carrier protein + isobutyryl-CoA(4-) <=> 2-methylpropionyl-ACP,isobutyryl-ACP + Coenzyme A in the cytosol. 2-methylpropionyl-CoA[acyl-carrier-protein] transferase (EC 2.3.1.180), encoded by SQM_RS18295.
- 14-methyl-pentadecanoyl-ACP + Coenzyme A <=> acyl carrier protein + fa6coa,Iso-C16:0 CoA Isohexadecanoyl-CoA in the cytosol. 14-methyl-pentadecanoyl-ACP[acyl-carrier-protein] transferase (EC 2.3.1.180), encoded by SQM_RS18295.
- 15-methyl-hexa-decanoyl-ACP + Coenzyme A <=> acyl carrier protein + fa11coa, Iso-C17:0 CoA Isoheptadecanoyl-CoA in the cytosol. 15-methyl-hexa-decanoyl-ACP[acyl-carrier-protein] transferase (EC 2.3.1.180), encoded by SQM_RS18295.
- 13-methyl-tetra-decanoyl-ACP + Coenzyme A <=> acyl carrier protein + fa3coa,Iso-C15:0 CoA Isopentadecanoyl-CoA in the cytosol. 13-methyl-tetra-decanoyl-ACP[acyl-carrier-protein] transferase (EC 2.3.1.180), encoded by SQM_RS18295.
- 12-methyl-tridecanoyl-ACP + Coenzyme A <=> acyl carrier protein + fa1coa,Iso-C14:0 CoA Isotetradecanoyl-CoA in the cytosol. 12-methyl-tridecanoyl-ACP[acyl-carrier-protein] transferase (EC 2.3.1.180), encoded by SQM_RS18295.
- acyl carrier protein + Isovaleryl-CoA <=> 3-methylbutanoyl-ACP,isovaleryl-ACP + Coenzyme A in the cytosol. 3-methylbutanoyl-CoA[acyl-carrier-protein] transferase (EC 2.3.1.180), encoded by SQM_RS18295.
- Coenzyme A + Palmitoyl-ACP (n-C16:0ACP) <=> acyl carrier protein + Palmitoyl-CoA (n-C16:0CoA) in the cytosol. hexadecanoyl-ACP[acyl-carrier-protein] transferase (EC 2.3.1.180), encoded by SQM_RS18295.
- Coenzyme A + Octadecanoyl-ACP (n-C18:0ACP) <=> acyl carrier protein + Stearoyl-CoA (n-C18:0CoA) in the cytosol. stearyl-ACP[acyl-carrier-protein] transferase (EC 2.3.1.180), encoded by SQM_RS18295.
- Coenzyme A + Myristoyl-ACP (n-C14:0ACP) <=> acyl carrier protein + Tetradecanoyl-CoA (n-C14:0CoA) in the cytosol. tetradecanoyl-ACP[acyl-carrier-protein] transferase (EC 2.3.1.180), encoded by SQM_RS18295.
- 1-tetradecanoyl-sn-glycerol 3-phosphate + Tetradecanoyl-CoA (n-C14:0CoA) => Coenzyme A + 1,2-ditetradecanoyl-sn-glycerol 3-phosphate in the cytosol. myristoyl-1-acylglycerol-3-phosphate O-acyltransferase (EC 2.3.1.51), encoded by SQM_RS17390.
- CTP + proton + 1,2-ditetradecanoyl-sn-glycerol 3-phosphate => CDP-1,2-ditetradecanoylglycerol + Diphosphate in the cytosol. CDP-diacylglycerol synthetase (n-C14:0) (EC 2.7.7.41), encoded by SQM_RS16640.
- CDP-1,2-ditetradecanoylglycerol + Glycerol 3-phosphate => CMP + proton + Phosphatidylglycerophosphate (ditetradecanoyl, n-C14:0) in the cytosol. Phosphatidylglycerol synthase (n-C14:0) (EC 2.7.8.5), encoded by SQM_RS20070.
- 1-octadecanoyl-sn-glycerol 3-phosphate + Stearoyl-CoA (n-C18:0CoA) => Coenzyme A + 1,2-dioctadecanoyl-sn-glycerol 3-phosphate in the cytosol. stearoyl-1-acylglycerol-3-phosphate O-acyltransferase (EC 2.3.1.51), encoded by SQM_RS17390.
- CTP + proton + 1,2-dioctadecanoyl-sn-glycerol 3-phosphate => CDP-1,2-dioctadecanoylglycerol + Diphosphate in the cytosol. CDP-diacylglycerol synthetase (n-C18:0) (EC 2.7.7.41), encoded by SQM_RS16640.
- CDP-1,2-dioctadecanoylglycerol + Glycerol 3-phosphate => CMP + proton + Phosphatidylglycerophosphate (dioctadecanoyl, n-C18:0) in the cytosol. Phosphatidylglycerol synthase (n-C18:0) (EC 2.7.8.5), encoded by SQM_RS20070.
- Water + Phosphatidylglycerophosphate (dioctadecanoyl, n-C18:0) => Phosphatidylglycerol (dioctadecanoyl, n-C18:0) + hydrogenphosphate in the cytosol. phosphatidylglycerol phosphate phosphatase (n-C18:0) (EC 3.1.3.27), no gene assigned.
- 2 Phosphatidylglycerol (dioctadecanoyl, n-C18:0) <=> cardiolipin (tetraoctadecanoyl, n-C18:0) + Glycerol in the cytosol. stearoyl-cardiolipin synthase (EC 2.7.8.-), encoded by SQM_RS07900 or SQM_RS12665.
- 2 Phosphatidylglycerol (ditetradecanoyl, n-C14:0) <=> cardiolipin (tetratetradecanoyl, n-C14:0) + Glycerol in the cytosol. myristoyl-cardiolipin synthase (EC 2.7.8.-), encoded by SQM_RS07900 or SQM_RS12665.
- 2 Phosphatidylglycerol (dihexadecanoyl, n-C16:0) <=> cardiolipin (tetrahexadecanoyl, n-C16:0) + Glycerol in the cytosol. palmitoyl-cardiolipin synthase (EC 2.7.8.-), encoded by SQM_RS12665 or SQM_RS07900.
- 2 Phosphatidylglycerol (12-methyl-tetradecanoyl, anteiso-C15) <=> cardiolipin (12-methyl-tetradecanoyl, anteiso-C15) + Glycerol in the cytosol. anteisopentadecanoyl-cardiolipin synthase (EC 2.7.8.-), encoded by SQM_RS12665 or SQM_RS07900.
- 2 Phosphatidylglycerol (14-methyl-hexadecanoyl, anteiso-C17) <=> cardiolipin (14-methyl-hexadecanoyl, anteiso-C17) + Glycerol in the cytosol. anteisoheptadecanoyl-cardiolipin synthase (EC 2.7.8.-), encoded by SQM_RS12665 or SQM_RS07900.
- 2 Phosphatidylglycerol (12-methyltridecanoyl, iso-C14) <=> cardiolipin (12-methyl-tridecanoyl, iso-C14) + Glycerol in the cytosol. isotetradecanoyl-cardiolipin synthase (EC 2.7.8.-), encoded by SQM_RS07900 or SQM_RS12665.
- 2 Phosphatidylglycerol (13-methyltetradecanoyl, iso-C15) <=> cardiolipin (13-methyl-tetradecanoyl, iso-C15) + Glycerol in the cytosol. isopentadecanoyl-cardiolipin synthase (EC 2.7.8.-), encoded by SQM_RS07900 or SQM_RS12665.
- 2 Phosphatidylglycerol (14-methylpentadecanoyl, iso-C16) <=> cardiolipin (14-methyl-pentadecanoyl, iso-C16) + Glycerol in the cytosol. isohexadecanoyl-cardiolipin synthase (EC 2.7.8.-), encoded by SQM_RS12665 or SQM_RS07900.
- 2 Phosphatidylglycerol (15-methyl-hexadecanoyl, iso-C17) <=> cardiolipin (15-methyl-hexadecanoyl, iso-C17) + Glycerol in the cytosol. isoheptadecanoyl-cardiolipin synthase (EC 2.7.8.-), encoded by SQM_RS12665 or SQM_RS07900.
- Glycerol + Nicotinamide adenine dinucleotide => glycerone + proton + Nicotinamide adenine dinucleotide - reduced in the cytosol. Glycerol dehydrogenase (EC 1.1.1.6), encoded by SQM_RS09135 or SQM_RS11470 or SQM_RS20045.
- ATP + Glycerol => ADP + Glycerol 3-phosphate + proton in the cytosol. Glycerol Kinase (EC 2.7.1.30), encoded by SQM_RS14170.
- Dodecanoyl-ACP (n-C12:0ACP) + Glycerol 3-phosphate => 1-acyl-sn-glycerol 3-phosphate(2-) + acyl carrier protein in the cytosol. glycerol-3-phosphate acyltransferase (C12:0) (EC 2.3.1.15), encoded by SQM_RS19910 and SQM_RS12820.
- 1-acyl-sn-glycerol 3-phosphate(2-) + Dodecanoyl-ACP (n-C12:0ACP) => acyl carrier protein + 1,2-didodecanoyl-sn-glycerol 3-phosphate in the cytosol. 1-tetradecanoyl-sn-glycerol 3-phosphate O-acyltransferase (n-C12:0) (EC 2.3.1.51), encoded by SQM_RS17390.
- CTP + proton + 1,2-didodecanoyl-sn-glycerol 3-phosphate => CDP-1,2-didodecanoylglycerol + Diphosphate in the cytosol. CDP-diacylglycerol synthetase (n-C12:0) (EC 2.7.7.41), encoded by SQM_RS16640.
- CDP-1,2-didodecanoylglycerol + Glycerol 3-phosphate => CMP + proton + Phosphatidylglycerophosphate (didodecanoyl, n-C12:0) in the cytosol. Phosphatidylglycerol synthase (n-C12:0) (EC 2.7.8.5), encoded by SQM_RS20070.
- 1-acyl-sn-glycerol 3-phosphate(2-) + Water => laurate + Glycerol 3-phosphate + proton in the cytosol. Lysophospholipase L1 (2-acylglycerophosphotidate, n-C12:0) (EC 3.1.1.5), encoded by SQM_RS04705.
- Glycerol 3-phosphate + Myristoyl-ACP (n-C14:0ACP) => 1-tetradecanoyl-sn-glycerol 3-phosphate + acyl carrier protein in the cytosol. glycerol-3-phosphate acyltransferase (C14:0) (EC 2.3.1.15), encoded by SQM_RS12820 and SQM_RS19910.
- 1-tetradecanoyl-sn-glycerol 3-phosphate + Myristoyl-ACP (n-C14:0ACP) => acyl carrier protein + 1,2-ditetradecanoyl-sn-glycerol 3-phosphate in the cytosol. 1-tetradecanoyl-sn-glycerol 3-phosphate O-acyltransferase (n-C14:0) (EC 2.3.1.51), encoded by SQM_RS17390.
- 1-tetradecanoyl-sn-glycerol 3-phosphate + Water => Glycerol 3-phosphate + proton + tetradecanoate (n-C14:0) in the cytosol. Lysophospholipase L1 (2-acylglycerophosphotidate, n-C14:0) (EC 3.1.1.5), encoded by SQM_RS04705.
- Glycerol 3-phosphate + cis-tetradec-7-enoyl-[acyl-carrier protein] (n-C14:1) => 1-tetradec-7-enoyl-sn-glycerol 3-phosphate + acyl carrier protein in the cytosol. glycerol-3-phosphate acyltransferase (C14:1) (EC 2.3.1.15), encoded by SQM_RS12820 and SQM_RS19910.
- 1-tetradec-7-enoyl-sn-glycerol 3-phosphate + cis-tetradec-7-enoyl-[acyl-carrier protein] (n-C14:1) => acyl carrier protein + 1,2-ditetradec-7-enoyl-sn-glycerol 3-phosphate in the cytosol. 1-tetradec-7-enoyl-sn-glycerol 3-phosphate O-acyltransferase (n-C14:1) (EC 2.3.1.51), encoded by SQM_RS17390.
- CTP + proton + 1,2-ditetradec-7-enoyl-sn-glycerol 3-phosphate => CDP-1,2-ditetradec-7-enoylglycerol + Diphosphate in the cytosol. CDP-diacylglycerol synthetase (n-C14:1) (EC 2.7.7.41), encoded by SQM_RS16640.
- CDP-1,2-ditetradec-7-enoylglycerol + Glycerol 3-phosphate => CMP + proton + Phosphatidylglycerophosphate (ditetradec-7-enoyl, n-C14:1) in the cytosol. Phosphatidylglycerol synthase (n-C14:1) (EC 2.7.8.5), encoded by SQM_RS20070.
- 1-tetradec-7-enoyl-sn-glycerol 3-phosphate + Water => Glycerol 3-phosphate + proton + tetradecenoate (n-C14:1) in the cytosol. Lysophospholipase L1 (2-acylglycerophosphotidate, n-C14:1) (EC 3.1.1.5), encoded by SQM_RS04705.
- Glycerol 3-phosphate + Palmitoyl-ACP (n-C16:0ACP) => 1-hexadecanoyl-sn-glycerol 3-phosphate + acyl carrier protein in the cytosol. glycerol-3-phosphate acyltransferase (C16:0) (EC 2.3.1.15), encoded by SQM_RS12820 and SQM_RS19910.
- 1-hexadecanoyl-sn-glycerol 3-phosphate + Palmitoyl-CoA (n-C16:0CoA) => Coenzyme A + 1,2-dihexadecanoyl-sn-glycerol 3-phosphate in the cytosol. palmitoyl-1-acylglycerol-3-phosphate O-acyltransferase (EC 2.3.1.51), encoded by SQM_RS17390.
- CTP + proton + 1,2-dihexadecanoyl-sn-glycerol 3-phosphate => CDP-1,2-dihexadecanoylglycerol + Diphosphate in the cytosol. CDP-diacylglycerol synthetase (n-C16:0) (EC 2.7.7.41), encoded by SQM_RS16640.
- CDP-1,2-dihexadecanoylglycerol + Glycerol 3-phosphate => CMP + proton + Phosphatidylglycerophosphate (dihexadecanoyl, n-C16:0) in the cytosol. Phosphatidylglycerol synthase (n-C16:0) (EC 2.7.8.5), encoded by SQM_RS20070.
- 1-hexadecanoyl-sn-glycerol 3-phosphate + Palmitoyl-ACP (n-C16:0ACP) => acyl carrier protein + 1,2-dihexadecanoyl-sn-glycerol 3-phosphate in the cytosol. 1-hexadecanoyl-sn-glycerol 3-phosphate O-acyltransferase (n-C16:0) (EC 2.3.1.51), encoded by SQM_RS17390.
- 1-hexadecanoyl-sn-glycerol 3-phosphate + Water => Glycerol 3-phosphate + proton + Hexadecanoate (n-C16:0) in the cytosol. Lysophospholipase L1 (2-acylglycerophosphotidate, n-C16:0) (EC 3.1.1.5), encoded by SQM_RS04705.
- Glycerol 3-phosphate + cis-hexadec-9-enoyl-[acyl-carrier protein] (n-C16:1) => 1-hexadec-9-enoyl-sn-glycerol 3-phosphate + acyl carrier protein in the cytosol. glycerol-3-phosphate acyltransferase (C16:1) (EC 2.3.1.15), encoded by SQM_RS12820 and SQM_RS19910.
- 1-hexadec-9-enoyl-sn-glycerol 3-phosphate + cis-hexadec-9-enoyl-[acyl-carrier protein] (n-C16:1) => acyl carrier protein + 1,2-dihexadec-9-enoyl-sn-glycerol 3-phosphate in the cytosol. 1-hexadec-7-enoyl-sn-glycerol 3-phosphate O-acyltransferase (n-C16:1) (EC 2.3.1.51), encoded by SQM_RS17390.
- CTP + proton + 1,2-dihexadec-9-enoyl-sn-glycerol 3-phosphate => CDP-1,2-dihexadec-9-enoylglycerol + Diphosphate in the cytosol. CDP-diacylglycerol synthetase (n-C16:1) (EC 2.7.7.41), encoded by SQM_RS16640.
- CDP-1,2-dihexadec-9-enoylglycerol + Glycerol 3-phosphate => CMP + proton + Phosphatidylglycerophosphate (dihexadec-9-enoyl, n-C16:1) in the cytosol. Phosphatidylglycerol synthase (n-C16:1) (EC 2.7.8.5), encoded by SQM_RS20070.
- 1-hexadec-9-enoyl-sn-glycerol 3-phosphate + Water => Glycerol 3-phosphate + proton + Hexadecenoate (n-C16:1) in the cytosol. Lysophospholipase L1 (2-acylglycerophosphotidate, n-C16:1) (EC 3.1.1.5), encoded by SQM_RS04705.
- Glycerol 3-phosphate + Octadecanoyl-ACP (n-C18:0ACP) => 1-octadecanoyl-sn-glycerol 3-phosphate + acyl carrier protein in the cytosol. glycerol-3-phosphate acyltransferase (C18:0) (EC 2.3.1.15), encoded by SQM_RS12820 and SQM_RS19910.
- 1-octadecanoyl-sn-glycerol 3-phosphate + Octadecanoyl-ACP (n-C18:0ACP) => acyl carrier protein + 1,2-dioctadecanoyl-sn-glycerol 3-phosphate in the cytosol. 1-octadecanoyl-sn-glycerol 3-phosphate O-acyltransferase (n-C18:0) (EC 2.3.1.51), encoded by SQM_RS17390.
- Water + 1,2-dioctadecanoyl-sn-glycerol 3-phosphate => 1,2-Diacyl-sn-glycerol (dioctadecanoyl, n-C18:0) + hydrogenphosphate in the cytosol. Phosphatidate phosphatase (n-C18:0) (EC 3.1.3.4), no gene assigned.
- 1,2-Diacyl-sn-glycerol (dioctadecanoyl, n-C18:0) + ATP => ADP + proton + 1,2-dioctadecanoyl-sn-glycerol 3-phosphate in the cytosol. diacylglycerol kinase (n-C18:0) (EC 2.7.1.107), encoded by SQM_RS16235.
- 1-octadecanoyl-sn-glycerol 3-phosphate + Water => Glycerol 3-phosphate + proton + octadecanoate (n-C18:0) in the cytosol. Lysophospholipase L1 (2-acylglycerophosphotidate, n-C18:0) (EC 3.1.1.5), encoded by SQM_RS04705.
- Glycerol 3-phosphate + cis-octadec-11-enoyl-[acyl-carrier protein] (n-C18:1) => 1-octadec-11-enoyl-sn-glycerol 3-phosphate + acyl carrier protein in the cytosol. glycerol-3-phosphate acyltransferase (C18:1) (EC 2.3.1.15), encoded by SQM_RS12820 and SQM_RS19910.
- 1-octadec-11-enoyl-sn-glycerol 3-phosphate + cis-octadec-11-enoyl-[acyl-carrier protein] (n-C18:1) => acyl carrier protein + 1,2-dioctadec-11-enoyl-sn-glycerol 3-phosphate in the cytosol. 1-octadec-7-enoyl-sn-glycerol 3-phosphate O-acyltransferase (n-C18:1) (EC 2.3.1.51), encoded by SQM_RS17390.
- CTP + proton + 1,2-dioctadec-11-enoyl-sn-glycerol 3-phosphate => CDP-1,2-dioctadec-11-enoylglycerol + Diphosphate in the cytosol. CDP-diacylglycerol synthetase (n-C18:1) (EC 2.7.7.41), encoded by SQM_RS16640.
- CDP-1,2-dioctadec-11-enoylglycerol + Glycerol 3-phosphate => CMP + proton + Phosphatidylglycerophosphate (dioctadec-11-enoyl, n-C18:1) in the cytosol. Phosphatidylglycerol synthase (n-C18:1) (EC 2.7.8.5), encoded by SQM_RS20070.
- 1-octadec-11-enoyl-sn-glycerol 3-phosphate + Water => Glycerol 3-phosphate + proton + octadecenoate (n-C18:1) in the cytosol. Lysophospholipase L1 (2-acylglycerophosphotidate, n-C18:1) (EC 3.1.1.5), encoded by SQM_RS04705.
- fa4coa,Anteiso-C15:0 CoA Anteisopentadecanoyl-CoA + Glycerol 3-phosphate + proton => 1-anteisopentadecanoyl-sn-glycerol 3-phosphate (12-methyl-tetradecanoyl, anteiso-C15) + Coenzyme A in the cytosol. anteisopentadecanoyl-glycerol-3-phosphate O-acyltransferase (EC 2.3.1.15), encoded by SQM_RS19910 and SQM_RS12820.
- 1-anteisopentadecanoyl-sn-glycerol 3-phosphate (12-methyl-tetradecanoyl, anteiso-C15) + fa4coa,Anteiso-C15:0 CoA Anteisopentadecanoyl-CoA => Coenzyme A + proton + 1,2-dianteisopentadecanoyl-sn-glycerol 3-phosphate (12-methyl-tetradecanoyl, anteiso-C15) in the cytosol. anteisopentadecanoyl-1-acylglycerol-3-phosphate O-acyltransferase (EC 2.3.1.51), encoded by SQM_RS17390.
- CTP + proton + 1,2-dianteisopentadecanoyl-sn-glycerol 3-phosphate (12-methyl-tetradecanoyl, anteiso-C15) => CDP-1,2-dianteisopentadecanoylglycerol (12-methyl-tetradecanoyl, anteiso-C15) + Diphosphate in the cytosol. anteisopentadecanoyl-phosphatidate cytidylyltransferase (EC 2.7.7.41), encoded by SQM_RS16640.
- CDP-1,2-dianteisopentadecanoylglycerol (12-methyl-tetradecanoyl, anteiso-C15) + Glycerol 3-phosphate => CMP + proton + Phosphatidylglycerophosphate (12-methyl-tetradecanoyl, anteiso-C15) in the cytosol. anteisopentadecanoyl-CDPdiacylglycerolsn-glycerol-3-phosphate 3-phosphatidyltransferase (EC 2.7.8.5), encoded by SQM_RS20070.
- fa12coa,Anteiso-C17:0 CoA Anteisoheptadecanoyl-CoA + Glycerol 3-phosphate => 1-anteisoheptadecanoyl-sn-glycerol 3-phosphate (14-methyl-hexadecanoyl, anteiso-C17) + Coenzyme A in the cytosol. anteisoheptadecanoyl-glycerol-3-phosphate O-acyltransferase (EC 2.3.1.15), encoded by SQM_RS12820 and SQM_RS19910.
- 1-anteisoheptadecanoyl-sn-glycerol 3-phosphate (14-methyl-hexadecanoyl, anteiso-C17) + fa12coa,Anteiso-C17:0 CoA Anteisoheptadecanoyl-CoA => Coenzyme A + 1,2-dianteisoheptadecanoyl-sn-glycerol 3-phosphate (14-methyl-hexadecanoyl, anteiso-C17) in the cytosol. anteisoheptadecanoyl-1-acylglycerol-3-phosphate O-acyltransferase (EC 2.3.1.51), encoded by SQM_RS17390.
- CTP + proton + 1,2-dianteisoheptadecanoyl-sn-glycerol 3-phosphate (14-methyl-hexadecanoyl, anteiso-C17) => CDP-1,2-dianteisoheptadecanoylglycerol (14-methyl-hexadecanoyl, anteiso-C17) + Diphosphate in the cytosol. anteisoheptadecanoyl-phosphatidate cytidylyltransferase (EC 2.7.7.41), encoded by SQM_RS16640.
- CDP-1,2-dianteisoheptadecanoylglycerol (14-methyl-hexadecanoyl, anteiso-C17) + Glycerol 3-phosphate => CMP + proton + Phosphatidylglycerophosphate (14-methyl-hexadecanoyl, anteiso-C17) in the cytosol. anteisoheptadecanoyl-CDPdiacylglycerolsn-glycerol-3-phosphate 3-phosphatidyltransferase (EC 2.7.8.5), encoded by SQM_RS20070.
- Water + Phosphatidylglycerophosphate (14-methyl-hexadecanoyl, anteiso-C17) => Phosphatidylglycerol (14-methyl-hexadecanoyl, anteiso-C17) + hydrogenphosphate in the cytosol. anteisoheptadecanoyl-Phosphatidylglycerophosphate phosphohydrolase (EC 3.1.3.27), no gene assigned.
- CDP-1,2-dianteisoheptadecanoylglycerol (14-methyl-hexadecanoyl, anteiso-C17) + L-serine => CMP + proton + Phosphatidylserine (14-methyl-hexadecanoyl, anteiso-C17) in the cytosol. anteisoheptadecanoyl-CDPdiacylglycerol-serine O-phosphatidyltransferase (EC 2.7.8.8), no gene assigned.
- proton + Phosphatidylserine (14-methyl-hexadecanoyl, anteiso-C17) => Carbon dioxide + Phosphatidylethanolamine (14-methyl-hexadecanoyl, anteiso-C17) in the cytosol. anteisoheptadecanoyl-phosphatidylserine decarboxylase (EC 4.1.1.65), no gene assigned.
- Water + 1,2-dianteisoheptadecanoyl-sn-glycerol 3-phosphate (14-methyl-hexadecanoyl, anteiso-C17) => 1,2-Dianteisoheptadecanoyl-sn-glycerol + hydrogenphosphate in the cytosol. anteisoheptadecanoyl-phosphatidic acid phosphatase (EC 3.1.3.4), no gene assigned.
- 1,2-Dianteisoheptadecanoyl-sn-glycerol + UDPglucose <=> proton + Monoglucosyl-1,2 dianteisoheptadecanoylglycerol + UDP in the cytosol. anteisoheptadecanoyl-UDP-glucosyltransferase (monoglucosyl), no gene assigned.
- Monoglucosyl-1,2 dianteisoheptadecanoylglycerol + UDPglucose <=> Diglucosyl-1,2 dianteisoheptadecanoylglycerol + proton + UDP in the cytosol. anteisoheptadecanoyl-UDP-glucosyltransferase (diglucosyl), no gene assigned.
- 1,2-Dianteisoheptadecanoyl-sn-glycerol + ATP => ADP + proton + 1,2-dianteisoheptadecanoyl-sn-glycerol 3-phosphate (14-methyl-hexadecanoyl, anteiso-C17) in the cytosol. anteisoheptadecanoyl-Diacylglycerol kinase (EC 2.7.1.107), encoded by SQM_RS16235.
- Glycerol 3-phosphate + proton + fa1coa,Iso-C14:0 CoA Isotetradecanoyl-CoA => 1-isotetradecanoyl-sn-glycerol 3-phosphate (12-methyl-tridecanoyl, iso-C14) + Coenzyme A in the cytosol. isotetradecanoyl-glycerol-3-phosphate O-acyltransferase (EC 2.3.1.15), encoded by SQM_RS12820 and SQM_RS19910.
- 1-isotetradecanoyl-sn-glycerol 3-phosphate (12-methyl-tridecanoyl, iso-C14) + fa1coa,Iso-C14:0 CoA Isotetradecanoyl-CoA => Coenzyme A + proton + 1,2-diisotetradecanoyl-sn-glycerol 3-phosphate (12-methyl-tridecanoyl, iso-C14) in the cytosol. isotetradecanoyl-1-acylglycerol-3-phosphate O-acyltransferase (EC 2.3.1.51), encoded by SQM_RS17390.
- CTP + proton + 1,2-diisotetradecanoyl-sn-glycerol 3-phosphate (12-methyl-tridecanoyl, iso-C14) => CDP-1,2-diisotetradecanoylglycerol (12-methyl-tridecanoyl, iso-C14) + Diphosphate in the cytosol. isotetradecanoyl-phosphatidate cytidylyltransferase (EC 2.7.7.41), encoded by SQM_RS16640.
- CDP-1,2-diisotetradecanoylglycerol (12-methyl-tridecanoyl, iso-C14) + Glycerol 3-phosphate => CMP + proton + Phosphatidylglycerophosphate (12-methyltridecanoyl, iso-C14) in the cytosol. isotetradecanoyl-CDPdiacylglycerolsn-glycerol-3-phosphate 3-phosphatidyltransferase (EC 2.7.8.5), encoded by SQM_RS20070.
- Glycerol 3-phosphate + proton + fa3coa,Iso-C15:0 CoA Isopentadecanoyl-CoA => 1-isopentadecanoyl-sn-glycerol 3-phosphate (13-methyl-tetradecanoyl, iso-C15) + Coenzyme A in the cytosol. isopentadecanoyl-glycerol-3-phosphate O-acyltransferase (EC 2.3.1.15), encoded by SQM_RS12820 and SQM_RS19910.
- 1-isopentadecanoyl-sn-glycerol 3-phosphate (13-methyl-tetradecanoyl, iso-C15) + fa3coa,Iso-C15:0 CoA Isopentadecanoyl-CoA => Coenzyme A + proton + 1,2-diisopentadecanoyl-sn-glycerol 3-phosphate (13-methyl-tetradecanoyl, iso-C15) in the cytosol. isopentadecanoyl-1-acylglycerol-3-phosphate O-acyltransferase (EC 2.3.1.51), encoded by SQM_RS17390.
- CTP + proton + 1,2-diisopentadecanoyl-sn-glycerol 3-phosphate (13-methyl-tetradecanoyl, iso-C15) => CDP-1,2-diisopentadecanoylglycerol (13-methyl-tetradecanoyl, iso-C15) + Diphosphate in the cytosol. isopentadecanoyl-phosphatidate cytidylyltransferase (EC 2.7.7.41), encoded by SQM_RS16640.
- CDP-1,2-diisopentadecanoylglycerol (13-methyl-tetradecanoyl, iso-C15) + Glycerol 3-phosphate => CMP + proton + Phosphatidylglycerophosphate (13-methyltetradecanoyl, iso-C15) in the cytosol. isopentadecanoyl-CDPdiacylglycerolsn-glycerol-3-phosphate 3-phosphatidyltransferase (EC 2.7.8.5), encoded by SQM_RS20070.
- Glycerol 3-phosphate + proton + fa6coa,Iso-C16:0 CoA Isohexadecanoyl-CoA => 1-isohexadecanoyl-sn-glycerol 3-phosphate (14-methyl-pentadecanoyl, iso-C16) + Coenzyme A in the cytosol. isohexadecanoyl-glycerol-3-phosphate O-acyltransferase (EC 2.3.1.15), encoded by SQM_RS19910 and SQM_RS12820.
- 1-isohexadecanoyl-sn-glycerol 3-phosphate (14-methyl-pentadecanoyl, iso-C16) + fa6coa,Iso-C16:0 CoA Isohexadecanoyl-CoA => Coenzyme A + proton + 1,2-diisohexadecanoyl-sn-glycerol 3-phosphate (14-methyl-pentadecanoyl, iso-C16) in the cytosol. isohexadecanoyl-1-acylglycerol-3-phosphate O-acyltransferase (EC 2.3.1.51), encoded by SQM_RS17390.
- CTP + proton + 1,2-diisohexadecanoyl-sn-glycerol 3-phosphate (14-methyl-pentadecanoyl, iso-C16) => CDP-1,2-diisohexadecanoylglycerol (14-methyl-pentadecanoyl, iso-C16) + Diphosphate in the cytosol. isohexadecanoyl-phosphatidate cytidylyltransferase (EC 2.7.7.41), encoded by SQM_RS16640.
- CDP-1,2-diisohexadecanoylglycerol (14-methyl-pentadecanoyl, iso-C16) + Glycerol 3-phosphate => CMP + proton + Phosphatidylglycerophosphate (14-methylpentadecanoyl, iso-C16) in the cytosol. isohexadecanoyl-CDPdiacylglycerolsn-glycerol-3-phosphate 3-phosphatidyltransferase (EC 2.7.8.5), encoded by SQM_RS20070.
- Glycerol 3-phosphate + fa11coa, Iso-C17:0 CoA Isoheptadecanoyl-CoA => 1-isoheptadecanoyl-sn-glycerol 3-phosphate (15-methyl-hexadecanoyl, iso-C17) + Coenzyme A in the cytosol. isoheptadecanoyl-glycerol-3-phosphate O-acyltransferase (EC 2.3.1.15), encoded by SQM_RS12820 and SQM_RS19910.
- 1-isoheptadecanoyl-sn-glycerol 3-phosphate (15-methyl-hexadecanoyl, iso-C17) + fa11coa, Iso-C17:0 CoA Isoheptadecanoyl-CoA => Coenzyme A + 1,2-diisoheptadecanoyl-sn-glycerol 3-phosphate (15-methyl-hexadecanoyl, iso-C17) in the cytosol. isoheptadecanoyl-1-acylglycerol-3-phosphate O-acyltransferase (EC 2.3.1.51), encoded by SQM_RS17390.
- CTP + proton + 1,2-diisoheptadecanoyl-sn-glycerol 3-phosphate (15-methyl-hexadecanoyl, iso-C17) => CDP-1,2-diisoheptadecanoylglycerol (15-methyl-hexadecanoyl, iso-C17) + Diphosphate in the cytosol. isoheptadecanoyl-phosphatidate cytidylyltransferase (EC 2.7.7.41), encoded by SQM_RS16640.
- CDP-1,2-diisoheptadecanoylglycerol (15-methyl-hexadecanoyl, iso-C17) + Glycerol 3-phosphate => CMP + proton + Phosphatidylglycerophosphate (15-methyl-hexadecanoyl, iso-C17) in the cytosol. isoheptadecanoyl-CDPdiacylglycerolsn-glycerol-3-phosphate 3-phosphatidyltransferase (EC 2.7.8.5), encoded by SQM_RS20070.
- Water + Phosphatidylglycerophosphate (15-methyl-hexadecanoyl, iso-C17) => Phosphatidylglycerol (15-methyl-hexadecanoyl, iso-C17) + hydrogenphosphate in the cytosol. isoheptadecanoyl-Phosphatidylglycerophosphate phosphohydrolase (EC 3.1.3.27), no gene assigned.
- CDP-1,2-diisoheptadecanoylglycerol (15-methyl-hexadecanoyl, iso-C17) + L-serine => CMP + proton + Phosphatidylserine (15-methyl-hexadecanoyl, iso-C17) in the cytosol. isoheptadecanoyl-CDPdiacylglycerol-serine O-phosphatidyltransferase (EC 2.7.8.8), no gene assigned.
- proton + Phosphatidylserine (15-methyl-hexadecanoyl, iso-C17) => Carbon dioxide + Phosphatidylethanolamine (15-methyl-hexadecanoyl, iso-C17) in the cytosol. isoheptadecanoyl-phosphatidylserine decarboxylase (EC 4.1.1.65), no gene assigned.
- Water + 1,2-diisoheptadecanoyl-sn-glycerol 3-phosphate (15-methyl-hexadecanoyl, iso-C17) => 1,2-Diisoheptadecanoyl-sn-glycerol + hydrogenphosphate in the cytosol. isoheptadecanoyl-phosphatidic acid phosphatase (EC 3.1.3.4), no gene assigned.
- 1,2-Diisoheptadecanoyl-sn-glycerol + ATP => ADP + proton + 1,2-diisoheptadecanoyl-sn-glycerol 3-phosphate (15-methyl-hexadecanoyl, iso-C17) in the cytosol. isoheptadecanoyl-Diacylglycerol kinase (EC 2.7.1.107), encoded by SQM_RS16235.
- CTP + Glycerol 3-phosphate + proton => CDPglycerol + Diphosphate in the cytosol. glycerol-3-phosphate cytidylyltransferase (EC 2.7.7.39), encoded by SQM_RS10575.
- Glycerol 3-phosphate + Nicotinamide adenine dinucleotide <=> Dihydroxyacetone phosphate + proton + Nicotinamide adenine dinucleotide - reduced in the cytosol. Glycerol-3-Phosphate Dehydrogenase (NAD) (EC 1.1.1.94), encoded by SQM_RS13320.
- Dihydroxyacetone phosphate + Water => glycerone + hydrogenphosphate in the cytosol. Alkaline Phosphatase (EC 3.1.3.1), encoded by SQM_RS19245.
- Glycerol 3-phosphate + Nicotinamide adenine dinucleotide phosphate => Dihydroxyacetone phosphate + proton + Nicotinamide adenine dinucleotide phosphate - reduced in the cytosol. glycerol-3-phosphate dehydrogenase (NADP) (EC 1.1.1.94), encoded by SQM_RS13320.
- Glycerol 3-phosphate + O2 => Dihydroxyacetone phosphate + Hydrogen peroxide in the cytosol. glycerol 3 phosphate oxidase (EC 1.1.3.21), encoded by SQM_RS14165.
- CDP-1,2-dioctadecanoylglycerol + L-serine => CMP + proton + phosphatidylserine (dioctadecanoyl, n-C18:0) in the cytosol. Phosphatidylserine syntase (n-C18:0) (EC 2.7.8.8), no gene assigned.
- proton + phosphatidylserine (dioctadecanoyl, n-C18:0) => Carbon dioxide + phosphatidylethanolamine (dioctadecanoyl, n-C18:0) in the cytosol. Phosphatidylserine decarboxylase (n-C18:0) (EC 4.1.1.65), no gene assigned.
- 1,2-Diacyl-sn-glycerol (didodecanoyl, n-C12:0) + ATP => ADP + proton + 1,2-didodecanoyl-sn-glycerol 3-phosphate in the cytosol. diacylglycerol kinase (n-C12:0) (EC 2.7.1.107), encoded by SQM_RS16235.
- 1,2-Diacyl-sn-glycerol (ditetradecanoyl, n-C14:0) + ATP => ADP + proton + 1,2-ditetradecanoyl-sn-glycerol 3-phosphate in the cytosol. diacylglycerol kinase (n-C14:0) (EC 2.7.1.107), encoded by SQM_RS16235.
- 1,2-Diacyl-sn-glycerol (ditetradec-7-enoyl, n-C14:1) + ATP => ADP + proton + 1,2-ditetradec-7-enoyl-sn-glycerol 3-phosphate in the cytosol. diacylglycerol kinase (n-C14:1) (EC 2.7.1.107), encoded by SQM_RS16235.
- 1,2-Diacyl-sn-glycerol (dihexadecanoyl, n-C16:0) + ATP => ADP + proton + 1,2-dihexadecanoyl-sn-glycerol 3-phosphate in the cytosol. diacylglycerol kinase (n-C16:0) (EC 2.7.1.107), encoded by SQM_RS16235.
- 1,2-Diacyl-sn-glycerol (dihexadec-9-enoyl, n-C16:1) + ATP => ADP + proton + 1,2-dihexadec-9-enoyl-sn-glycerol 3-phosphate in the cytosol. diacylglycerol kinase (n-C16:1) (EC 2.7.1.107), encoded by SQM_RS16235.
- 1,2-Diacyl-sn-glycerol (dioctadec-11-enoyl, n-C18:1) + ATP => ADP + proton + 1,2-dioctadec-11-enoyl-sn-glycerol 3-phosphate in the cytosol. diacylglycerol kinase (n-C18:1) (EC 2.7.1.107), encoded by SQM_RS16235.
- sn-Glycero-3-phosphocholine + Water => Choline + Glycerol 3-phosphate + proton in the cytosol. Glycerophosphodiester Phosphodiesterase (Glycerophosphocholine) (EC 3.1.4.2, 3.1.4.46), encoded by SQM_RS15320 or SQM_RS14055 or SQM_RS08605.
- 1,2-Dianteisopentadecanoyl-sn-glycerol + ATP => ADP + proton + 1,2-dianteisopentadecanoyl-sn-glycerol 3-phosphate (12-methyl-tetradecanoyl, anteiso-C15) in the cytosol. anteisopentadecanoyl-Diacylglycerol kinase (EC 2.7.1.107), encoded by SQM_RS16235.
- 1,2-Diisohexadecanoyl-sn-glycerol + ATP => ADP + proton + 1,2-diisohexadecanoyl-sn-glycerol 3-phosphate (14-methyl-pentadecanoyl, iso-C16) in the cytosol. isohexadecanoyl-Diacylglycerol kinase (EC 2.7.1.107), encoded by SQM_RS16235.
- 1,2-Diisopentadecanoyl-sn-glycerol + ATP => ADP + proton + 1,2-diisopentadecanoyl-sn-glycerol 3-phosphate (13-methyl-tetradecanoyl, iso-C15) in the cytosol. isopentadecanoyl-Diacylglycerol kinase (EC 2.7.1.107), encoded by SQM_RS16235.
- 1,2-Diisotetradecanoyl-sn-glycerol + ATP => ADP + proton + 1,2-diisotetradecanoyl-sn-glycerol 3-phosphate (12-methyl-tridecanoyl, iso-C14) in the cytosol. isotetradecanoyl-Diacylglycerol kinase (EC 2.7.1.107), encoded by SQM_RS16235.
- 1-Acyl-sn-glycero-3-phosphoethanolamine (n-C12:0) + Water => laurate + sn-Glycero-3-phosphoethanolamine + proton in the cytosol. Lysophospholipase L1 (2-acylglycerophosphoethanolamine, n-C12:0) (EC 3.1.1.5), encoded by SQM_RS04705.
- sn-Glycero-3-phosphoethanolamine + Water => Ethanolamine + Glycerol 3-phosphate + proton in the cytosol. Glycerophosphodiester phosphodiesterase (Glycerophosphoethanolamine) (EC 3.1.4.46), encoded by SQM_RS15320 or SQM_RS08605 or SQM_RS14055.
- 1-Acyl-sn-glycero-3-phosphoethanolamine (n-C14:0) + Water => sn-Glycero-3-phosphoethanolamine + proton + tetradecanoate (n-C14:0) in the cytosol. Lysophospholipase L1 (2-acylglycerophosphoethanolamine, n-C14:0) (EC 3.1.1.5), encoded by SQM_RS04705.
- 1-Acyl-sn-glycero-3-phosphoethanolamine (n-C14:1) + Water => sn-Glycero-3-phosphoethanolamine + proton + tetradecenoate (n-C14:1) in the cytosol. Lysophospholipase L1 (2-acylglycerophosphoethanolamine, n-C14:1) (EC 3.1.1.5), encoded by SQM_RS04705.
- 1-Acyl-sn-glycero-3-phosphoethanolamine (n-C16:0) + Water => sn-Glycero-3-phosphoethanolamine + proton + Hexadecanoate (n-C16:0) in the cytosol. Lysophospholipase L1 (2-acylglycerophosphoethanolamine, n-C16:0) (EC 3.1.1.5), encoded by SQM_RS04705.
- 1-Acyl-sn-glycero-3-phosphoethanolamine (n-C16:1) + Water => sn-Glycero-3-phosphoethanolamine + proton + Hexadecenoate (n-C16:1) in the cytosol. Lysophospholipase L1 (2-acylglycerophosphoethanolamine, n-C16:1) (EC 3.1.1.5), encoded by SQM_RS04705.
- 1-Acyl-sn-glycero-3-phosphoethanolamine (n-C18:0) + Water => sn-Glycero-3-phosphoethanolamine + proton + octadecanoate (n-C18:0) in the cytosol. Lysophospholipase L1 (2-acylglycerophosphoethanolamine, n-C18:0) (EC 3.1.1.5), encoded by SQM_RS04705.
- 1-Acyl-sn-glycero-3-phosphoethanolamine (n-C18:1) + Water => sn-Glycero-3-phosphoethanolamine + proton + octadecenoate (n-C18:1) in the cytosol. Lysophospholipase L1 (2-acylglycerophosphoethanolamine, n-C18:1) (EC 3.1.1.5), encoded by SQM_RS04705.
- 1-Acyl-sn-glycero-3-phosphoglycerol (n-C12:0) + Water => laurate + Glycerophosphoglycerol + proton in the cytosol. Lysophospholipase L1 (2-acylglycerophosphoglycerol, n-C12:0) (EC 3.1.1.5), encoded by SQM_RS04705.
- Glycerophosphoglycerol + Water => Glycerol 3-phosphate + Glycerol + proton in the cytosol. Glycerophosphodiester phosphodiesterase (Glycerophosphoglycerol) (EC 3.1.4.46), encoded by SQM_RS14055 or SQM_RS08605 or SQM_RS15320.
- 1-Acyl-sn-glycero-3-phosphoglycerol (n-C14:0) + Water => Glycerophosphoglycerol + proton + tetradecanoate (n-C14:0) in the cytosol. Lysophospholipase L1 (2-acylglycerophosphoglycerol, n-C14:0) (EC 3.1.1.5), encoded by SQM_RS04705.
- 1-Acyl-sn-glycero-3-phosphoglycerol (n-C14:1) + Water => Glycerophosphoglycerol + proton + tetradecenoate (n-C14:1) in the cytosol. Lysophospholipase L1 (2-acylglycerophosphoglycerol, n-C14:1) (EC 3.1.1.5), encoded by SQM_RS04705.
- 1-Acyl-sn-glycero-3-phosphoglycerol (n-C16:0) + Water => Glycerophosphoglycerol + proton + Hexadecanoate (n-C16:0) in the cytosol. Lysophospholipase L1 (2-acylglycerophosphoglycerol, n-C16:0) (EC 3.1.1.5), encoded by SQM_RS04705.
- 1-Acyl-sn-glycero-3-phosphoglycerol (n-C16:1) + Water => Glycerophosphoglycerol + proton + Hexadecenoate (n-C16:1) in the cytosol. Lysophospholipase L1 (2-acylglycerophosphoglycerol, n-C16:1) (EC 3.1.1.5), encoded by SQM_RS04705.
- 1-Acyl-sn-glycero-3-phosphoglycerol (n-C18:0) + Water => Glycerophosphoglycerol + proton + octadecanoate (n-C18:0) in the cytosol. Lysophospholipase L1 (2-acylglycerophosphoglycerol, n-C18:0) (EC 3.1.1.5), encoded by SQM_RS04705.
- 1-Acyl-sn-glycero-3-phosphoglycerol (n-C18:1) + Water => Glycerophosphoglycerol + proton + octadecenoate (n-C18:1) in the cytosol. Lysophospholipase L1 (2-acylglycerophosphoglycerol, n-C18:1) (EC 3.1.1.5), encoded by SQM_RS04705.
- 2-dodecanoyl-sn-glycerol 3-phosphate + Water => laurate + Glycerol 3-phosphate + 2 proton in the cytosol. Lysophospholipase L2 (2-acylglycerophosphotidate, n-C12:0) (EC 3.1.1.5), encoded by SQM_RS04705.
- 2-tetradecanoyl-sn-glycerol 3-phosphate + Water => Glycerol 3-phosphate + 2 proton + tetradecanoate (n-C14:0) in the cytosol. Lysophospholipase L2 (2-acylglycerophosphotidate, n-C14:0) (EC 3.1.1.5), encoded by SQM_RS04705.
- 2-tetradec-7-enoyl-sn-glycerol 3-phosphate + Water => Glycerol 3-phosphate + 2 proton + tetradecenoate (n-C14:1) in the cytosol. Lysophospholipase L2 (2-acylglycerophosphotidate, n-C14:1) (EC 3.1.1.5), encoded by SQM_RS04705.
- 2-hexadecanoyl-sn-glycerol 3-phosphate + Water => Glycerol 3-phosphate + 2 proton + Hexadecanoate (n-C16:0) in the cytosol. Lysophospholipase L2 (2-acylglycerophosphotidate, n-C16:0) (EC 3.1.1.5), encoded by SQM_RS04705.
- 2-hexadec-9-enoyl-sn-glycerol 3-phosphate + Water => Glycerol 3-phosphate + 2 proton + Hexadecenoate (n-C16:1) in the cytosol. Lysophospholipase L2 (2-acylglycerophosphotidate, n-C16:1) (EC 3.1.1.5), encoded by SQM_RS04705.
- 2-octadecanoyl-sn-glycerol 3-phosphate + Water => Glycerol 3-phosphate + 2 proton + octadecanoate (n-C18:0) in the cytosol. Lysophospholipase L2 (2-acylglycerophosphotidate, n-C18:0) (EC 3.1.1.5), encoded by SQM_RS04705.
- 2-octadec-11-enoyl-sn-glycerol 3-phosphate + Water => Glycerol 3-phosphate + 2 proton + octadecenoate (n-C18:1) in the cytosol. Lysophospholipase L2 (2-acylglycerophosphotidate, n-C18:1) (EC 3.1.1.5), encoded by SQM_RS04705.
- 2-Acyl-sn-glycero-3-phosphoethanolamine (n-C12:0) + Water => laurate + sn-Glycero-3-phosphoethanolamine + proton in the cytosol. Lysophospholipase L2 (2-acylglycerophosphoethanolamine, n-C12:0) (EC 3.1.1.5), encoded by SQM_RS04705.
- 2-Acyl-sn-glycero-3-phosphoethanolamine (n-C14:0) + Water => sn-Glycero-3-phosphoethanolamine + proton + tetradecanoate (n-C14:0) in the cytosol. Lysophospholipase L2 (2-acylglycerophosphoethanolamine, n-C14:0) (EC 3.1.1.5), encoded by SQM_RS04705.
- 2-Acyl-sn-glycero-3-phosphoethanolamine (n-C14:1) + Water => sn-Glycero-3-phosphoethanolamine + proton + tetradecenoate (n-C14:1) in the cytosol. Lysophospholipase L2 (2-acylglycerophosphoethanolamine, n-C14:1) (EC 3.1.1.5), encoded by SQM_RS04705.
- 2-Acyl-sn-glycero-3-phosphoethanolamine (n-C16:0) + Water => sn-Glycero-3-phosphoethanolamine + proton + Hexadecanoate (n-C16:0) in the cytosol. Lysophospholipase L2 (2-acylglycerophosphoethanolamine, n-C16:0) (EC 3.1.1.5), encoded by SQM_RS04705.
- 2-Acyl-sn-glycero-3-phosphoethanolamine (n-C16:1) + Water => sn-Glycero-3-phosphoethanolamine + proton + Hexadecenoate (n-C16:1) in the cytosol. Lysophospholipase L2 (2-acylglycerophosphoethanolamine, n-C16:1) (EC 3.1.1.5), encoded by SQM_RS04705.
- 2-Acyl-sn-glycero-3-phosphoethanolamine (n-C18:0) + Water => sn-Glycero-3-phosphoethanolamine + proton + octadecanoate (n-C18:0) in the cytosol. Lysophospholipase L2 (2-acylglycerophosphoethanolamine, n-C18:0) (EC 3.1.1.5), encoded by SQM_RS04705.
- 2-Acyl-sn-glycero-3-phosphoethanolamine (n-C18:1) + Water => sn-Glycero-3-phosphoethanolamine + proton + octadecenoate (n-C18:1) in the cytosol. Lysophospholipase L2 (2-acylglycerophosphoethanolamine, n-C18:1) (EC 3.1.1.5), encoded by SQM_RS04705.
- 2-Acyl-sn-glycero-3-phosphoglycerol (n-C12:0) + Water => laurate + Glycerophosphoglycerol + proton in the cytosol. Lysophospholipase L2 (2-acylglycerophosphoglycerol, n-C12:0) (EC 3.1.1.5), encoded by SQM_RS04705.
- 2-Acyl-sn-glycero-3-phosphoglycerol (n-C14:0) + Water => Glycerophosphoglycerol + proton + tetradecanoate (n-C14:0) in the cytosol. Lysophospholipase L2 (2-acylglycerophosphoglycerol, n-C14:0) (EC 3.1.1.5), encoded by SQM_RS04705.
- 2-Acyl-sn-glycero-3-phosphoglycerol (n-C14:1) + Water => Glycerophosphoglycerol + proton + tetradecenoate (n-C14:1) in the cytosol. Lysophospholipase L2 (2-acylglycerophosphoglycerol, n-C14:1) (EC 3.1.1.5), encoded by SQM_RS04705.
- 2-Acyl-sn-glycero-3-phosphoglycerol (n-C16:0) + Water => Glycerophosphoglycerol + proton + Hexadecanoate (n-C16:0) in the cytosol. Lysophospholipase L2 (2-acylglycerophosphoglycerol, n-C16:0) (EC 3.1.1.5), encoded by SQM_RS04705.
- 2-Acyl-sn-glycero-3-phosphoglycerol (n-C16:1) + Water => Glycerophosphoglycerol + proton + Hexadecenoate (n-C16:1) in the cytosol. Lysophospholipase L2 (2-acylglycerophosphoglycerol, n-C16:1) (EC 3.1.1.5), encoded by SQM_RS04705.
- 2-Acyl-sn-glycero-3-phosphoglycerol (n-C18:0) + Water => Glycerophosphoglycerol + proton + octadecanoate (n-C18:0) in the cytosol. Lysophospholipase L2 (2-acylglycerophosphoglycerol, n-C18:0) (EC 3.1.1.5), encoded by SQM_RS04705.
- 2-Acyl-sn-glycero-3-phosphoglycerol (n-C18:1) + Water => Glycerophosphoglycerol + proton + octadecenoate (n-C18:1) in the cytosol. Lysophospholipase L2 (2-acylglycerophosphoglycerol, n-C18:1) (EC 3.1.1.5), encoded by SQM_RS04705.